sedoheptulose bisphosphate bypass in Hyphomicrobium nitrativorans
Subsystem of Hyphomicrobium-nitrativorans (paromita98/RECONSTRUCTION-OF-GENOME-SCALE-METABOLIC-MODEL), a genome-scale metabolic model of Hyphomicrobium nitrativorans. It holds 4 reactions and 1 gene.

reaction | equation | compartment | EC | gene rule | PMID
D-fructose-1,6-bisphosphate D-glyceraldehyde-3-phosphate-lyase (glycerone-phosphate-forming) | D-fructose-1,6-bisphosphate ⇌ Glycerone-phosphate + Glyceraldehyde3-phosphate | cytosol | 4.1.2.13, 4.1.2.7 | NC_022997_1_1747391_1746390 | -
Sedoheptulose 1,7-bisphosphate D-glyceraldehyde-3-phosphate-lyase | Sedoheptulose 1,7-bisphosphate ⇌ Glycerone-phosphate + D-Erythrose4-phosphate | cytosol | 4.1.2.13, 4.1.2.7 | NC_022997_1_1747391_1746390 | -
D-Fructose 1-phosphate D-glyceraldehyde-3-phosphate-lyase | D-fructose-1-phosphate ⇌ Glycerone-phosphate + D-Glyceraldehyde | cytosol | 4.1.2.13, 4.1.2.7 | NC_022997_1_1747391_1746390 | -
beta-D-fructose-1,6-bisphosphate D-glyceraldehyde-3-phosphate-lyase (glycerone-phosphate-forming) | 1,6-di-O-phosphonato-beta-D-fructofuranose ⇌ Glycerone-phosphate + Glyceraldehyde3-phosphate | cytosol | 4.1.2.13, 4.1.2.7 | NC_022997_1_1747391_1746390 | -